# Cardiolipin Biosynthesis CL(i-13:0/a-25:0/i-16:0/i-19:0) (SMP0056754, PW057672)

Organism: Homo sapiens
Category: Disease

## Summary
Cardiolipin (CL) is an important component of the inner mitochondrial membrane where it constitutes about 20% of the total lipid composition. It is essential for the optimal function of numerous enzymes that are involved in mitochondrial energy metabolism. (Wikipedia) Cardiolipin biosynthesis occurs mainly in the mitochondria, but there also exists an alternative synthesis route for CDP-diacylglycerol that takes place in the endoplasmic reticulum. This second route may supplement this pathway. All membrane-localized enzymes are coloured dark green in the image. First, dihydroxyacetone phosphate (or glycerone phosphate) from glycolysis is used by the cytosolic enzyme glycerol-3-phosphate dehydrogenase [NAD(+)] to synthesize sn-glycerol 3-phosphate. Second, the mitochondrial outer membrane enzyme glycerol-3-phosphate acyltransferase esterifies an acyl-group to the sn-1 position of sn-glycerol 3-phosphate to form 1-acyl-sn-glycerol 3-phosphate (lysophosphatidic acid or LPA). Third, the enzyme 1-acyl-sn-glycerol-3-phosphate acyltransferase converts LPA into phosphatidic acid (PA or 1,2-diacyl-sn-glycerol 3-phosphate) by esterifying an acyl-group to the sn-2 position of the glycerol backbone. PA is then transferred to the inner mitochondrial membrane to continue cardiolipin synthesis. Fourth, magnesium-dependent phosphatidate cytidylyltransferase catalyzes the conversion of PA into CDP-diacylglycerol. Fifth, CDP-diacylglycerol--glycerol-3-phosphate 3-phosphatidyltransferase synthesizes phosphatidylglycerophosphate (PGP). Sixth, phosphatidylglycerophosphatase and protein-tyrosine phosphatase dephosphorylates PGP to form phosphatidylglycerol (PG). Last, cardiolipin synthase catalyzes the synthesis of cardiolipin by transferring a phosphatidyl group from a second CDP-diacylglycerol to PG. It requires a divalent metal cation cofactor. Newly synthesized cardiolipins undergo remodeling, a process carried out by the enzyme tafazzin. A mutated tafazzin gene disrupts this post-synthetic remodeling and causes Barth syndrome (BTHS), an X-linked human disease (PMID: 16973164). BTHS patients seem to lack acyl specificity and consequently, many potential cardiolipin species can exist (PMID: 16226238).

## Proteins
Phosphatidate cytidylyltransferase 2 (CDS2, O95674); Cardiolipin synthase (CRLS1, Q9UJA2); CDP-diacylglycerol--glycerol-3-phosphate 3-phosphatidyltransferase, mitochondrial (PGS1, Q32NB8); Glycerol-3-phosphate acyltransferase 1, mitochondrial (GPAM, Q9HCL2); Glycerol-3-phosphate dehydrogenase [NAD(+)], cytoplasmic (GPD1, P21695); Phosphatidylglycerophosphatase and protein-tyrosine phosphatase 1 (PTPMT1, Q8WUK0); 1-acyl-sn-glycerol-3-phosphate acyltransferase epsilon (AGPAT5, Q9NUQ2)

## Metabolites
Anteisopentacosanoyl-CoA; CDP-DG(i-13:0/a-25:0); CDP-DG(i-16:0/i-19:0); CL(i-13:0/a-25:0/i-16:0/i-19:0); Coenzyme A; Cytidine monophosphate; Cytidine triphosphate; Dihydroxyacetone phosphate; Glycerol 3-phosphate; Hydrogen Ion; Isotridecanoyl-CoA; LPA(i-13:0/0:0); NAD; NADH; PA(i-13:0/a-25:0); PG(i-13:0/a-25:0); PGP(i-13:0/a-25:0); Phosphate; Pyrophosphate; Water

## Steps
1. NADH + Dihydroxyacetone phosphate + Hydrogen Ion => NAD + Glycerol 3-phosphate; catalysed by Glycerol-3-phosphate dehydrogenase [NAD(+)], cytoplasmic (GPD1)
2. Isotridecanoyl-CoA + Glycerol 3-phosphate => Coenzyme A + LPA(i-13:0/0:0); catalysed by Glycerol-3-phosphate acyltransferase 1, mitochondrial (GPAM)
3. LPA(i-13:0/0:0) + Anteisopentacosanoyl-CoA => Coenzyme A + PA(i-13:0/a-25:0); catalysed by 1-acyl-sn-glycerol-3-phosphate acyltransferase epsilon (AGPAT5)
4. Cytidine triphosphate + PA(i-13:0/a-25:0) => CDP-DG(i-13:0/a-25:0) + Pyrophosphate; catalysed by Phosphatidate cytidylyltransferase 2 (CDS2); EC 2.7.7.41
5. CDP-DG(i-13:0/a-25:0) + Glycerol 3-phosphate => Cytidine monophosphate + PGP(i-13:0/a-25:0); catalysed by CDP-diacylglycerol--glycerol-3-phosphate 3-phosphatidyltransferase, mitochondrial (PGS1); EC 2.7.8.5
6. Water + PGP(i-13:0/a-25:0) => PG(i-13:0/a-25:0) + Phosphate; catalysed by Phosphatidylglycerophosphatase and protein-tyrosine phosphatase 1 (PTPMT1)
7. PG(i-13:0/a-25:0) + CDP-DG(i-16:0/i-19:0) => Cytidine monophosphate + CL(i-13:0/a-25:0/i-16:0/i-19:0); catalysed by Cardiolipin synthase (CRLS1)

## Linked pathways
Glycolysis via Dihydroxyacetone phosphate

## References
PMID 16678169, PMID 21173190, PMID 22409430, PMID 18238778, PMID 16460752, PMID 24549054, PMID 7772607, PMID 14702039, PMID 17974005